One subsystem of Lactobacillus rhamnosus strain 979_LRHA (Tjmoutinho/Lactobacillus), a genome-scale metabolic model of Lacticaseibacillus rhamnosus: 3 reactions and 6 genes.
The model file names no subsystems; reactions are grouped by the subsystem or pathway that their identifiers have in BiGG, VMH, KEGG or MetaCyc, so a group may be only a fragment of its pathway.

1. ATP:D-fructose-6-phosphate 1-phosphotransferase, EC 2.7.1.11
   ATP + D-fructose-6-phosphate <=> ADP + H+ + D-fructose-1,6-bisphosphate  (cytosol)
   Genes: 47715__SBML_DOTsSBML_DOT__peg_._2603 or 47715__SBML_DOTsSBML_DOT__peg_._485

2. D-Fructose-1,6-bisphosphate 1-phosphohydrolase, EC 3.1.3.11
   H2O + D-fructose-1,6-bisphosphate => Phosphate + D-fructose-6-phosphate  (cytosol)
   Genes: 47715__SBML_DOTsSBML_DOT__peg_._274 or 47715__SBML_DOTsSBML_DOT__peg_._486

3. D-fructose-1,6-bisphosphate D-glyceraldehyde-3-phosphate-lyase (glycerone-phosphate-forming), EC 4.1.2.13
   D-fructose-1,6-bisphosphate <=> Glycerone-phosphate + Glyceraldehyde3-phosphate  (cytosol)
   Genes: 47715__SBML_DOTsSBML_DOT__peg_._1471 or 47715__SBML_DOTsSBML_DOT__peg_._1676

Subsystem: Methane metabolism